2-oxoisovalerate decarboxylation to isobutanoyl-CoA in an organism or community that the file does not name
Subsystem of output (mishakula-group/BioEMMA_article), a genome-scale metabolic model of an organism or community that the file does not name. It holds 12 reactions and 7 genes.

1. pyruvate:NAD+ 2-oxidoreductase (CoA-acetylating) (rxn00154_c0), EC 1.2.4.1
   Pyruvate + NAD + CoA -> CO2 + NADH + Acetyl-CoA  (cytosol)
   Genes: GJPNBCKF_01609 or GJPNBCKF_01610 or GJPNBCKF_01611 or GJPNBCKF_03645
   KEGG R00209; MetaNetX MNXR102425

2. glycine synthase (rxn00908_c0), EC 1.4.4.2
   NAD + Glycine + Tetrahydrofolate -> CO2 + NH3 + NADH + 5-10-Methylenetetrahydrofolate  (cytosol)
   Genes: GJPNBCKF_02370 or GJPNBCKF_01611 or GJPNBCKF_02372
   KEGG R01221; MetaNetX MNXR100330

3. Dihydrolipoamide:NAD+ oxidoreductase (rxn01241_c0), EC 1.8.1.4, 1.6.4.3
   NAD + Dihydrolipoamide <-> H+ + NADH + Lipoamide  (cytosol)
   Genes: GJPNBCKF_01611
   KEGG R01698; MetaNetX MNXR100066

4. 2-oxoadipate dehydrogenase complex (rxn01418_c0), EC 1.2.4.2
   H+ + NAD + CoA + 2-Oxoadipate -> CO2 + NADH + Glutaryl-CoA  (cytosol)
   Genes: GJPNBCKF_03646 or GJPNBCKF_01611 or GJPNBCKF_03645
   KEGG R01933; MetaNetX MNXR94818

5. 2-methylpropanoyl-CoA:enzyme N6-(dihydrolipoyl)lysine S-(2-methylpropanoyl)transferase (rxn01925_c0), EC 2.3.1.168
   Isobutyryl-CoA + Dihydrolipoamide <-> CoA + S-(2-Methylpropionyl)-dihydrolipoamide  (cytosol)
   Genes: GJPNBCKF_03645

6. branched chain alpha-keto acid dehydrogenase E2 subunit (din3) (rxn02271_c0), EC 2.3.1.168
   Dihydrolipoamide + 2-Methylbutyryl-CoA <-> CoA + S-(2-Methylbutanoyl)-dihydrolipoamide  (cytosol)
   Genes: GJPNBCKF_03645

7. branched chain alpha-keto acid dehydrogenase E2 subunit (din3) (rxn02867_c0), EC 2.3.1.168
   Isovaleryl-CoA + Dihydrolipoamide <-> CoA + S-(3-Methylbutanoyl)-dihydrolipoamide  (cytosol)
   Genes: GJPNBCKF_03645

8. (S)-2-methylbutanoyl-CoA:enzyme N6-(dihydrolipoyl)lysine S-(2-methylbutanoyl)transferase (rxn06335_c0), EC 2.3.1.168
   Dihydrolipoamide + 2-Methylbutyryl-CoA <-> CoA + S-(2-Methylbutanoyl)-dihydrolipoamide-E  (cytosol)
   Genes: GJPNBCKF_03645

9. dihydrolipoylprotein:NAD+ oxidoreductase (rxn06493_c0), EC 1.8.1.4, 1.6.4.3
   NAD + Dihydrolipolprotein <-> H+ + NADH + Lipoylprotein  (cytosol)
   Genes: GJPNBCKF_01611
   KEGG R03815; MetaNetX MNXR100069

10. 3-methylbutanoyl-CoA:enzyme N6-(dihydrolipoyl)lysine S-(3-methylbutanoyl)transferase (rxn06586_c0), EC 2.3.1.168
   Isovaleryl-CoA + Dihydrolipoamide <-> CoA + S-(3-Methylbutanoyl)-dihydrolipoamide-E  (cytosol)
   Genes: GJPNBCKF_03645

11. 2-Oxoglutarate dehydrogenase complex (rxn08094_c0), EC 1.2.4.2
   NAD + 2-Oxoglutarate + CoA -> CO2 + NADH + Succinyl-CoA  (cytosol)
   Genes: GJPNBCKF_03646 or GJPNBCKF_01611 or GJPNBCKF_03645
   KEGG R08549; MetaNetX MNXR95655

12. enzyme N6-(dihydrolipoyl)lysine:NAD+ oxidoreductase (rxn15694_c0), EC 1.8.1.4, 1.6.4.3
   NAD + Dihydrolipoamide-E <-> H+ + NADH + Enzyme N6-(lipoyl)lysine  (cytosol)
   Genes: GJPNBCKF_01611

Genes: GJPNBCKF_01609, GJPNBCKF_01610, GJPNBCKF_01611, GJPNBCKF_03645, GJPNBCKF_02370, GJPNBCKF_02372, GJPNBCKF_03646